Model Exported from COBRA Toolbox (emilpaulitz/PCM): Butanoate metabolism
Organism: Arabidopsis thaliana
4 reactions and 12 genes.

1. succinate:quinone oxidoreductase (R02164), EC 1.3.5.1
   Quinone + Succinate → 2 H+, proton + Fumarate + Hydroquinone  (chloroplast)
   Note: Imported from aragem model, gpr from Uniprot

2. 4-aminobutanoate:2-oxoglutarate aminotransferase (R01648), EC 2.6.1.19
   alpha-Ketoglutarate, 2-Oxoglutarate + H+, proton + 4-Aminobutanoate ⇌ Glutamate + Succinate semialdehyde  (chloroplast)
   Genes: Potri.016G018500 or Potri.006G020900
   Note: Evidence and GPR from Uniprot or BRENDA

3. L-glutamate 1-carboxy-lyase (4-aminobutanoate-forming) (R00261), EC 4.1.1.15
   Glutamate + H+, proton → CO2, carbon dioxide + 4-Aminobutanoate  (chloroplast)
   Genes: Potri.T059300 or Potri.010G100500 or Potri.T059200 or Potri.008G141100 or Potri.004G075300 or Potri.004G075200 or Potri.012G039000
   Note: Evidence and GPR from Uniprot or BRENDA

4. succinate-semialdehyde:NAD+ oxidoreductase (R00713), EC 1.2.1.16, 1.2.1.24
   H2O, water + Nicotinamide adenine dinucleotide + Succinate semialdehyde → Nicotinamide adenine dinucleotide - reduced + H+, proton + Succinate  (chloroplast)
   Genes: Potri.016G102000 or Potri.010G174000 or Potri.008G081900
   Note: Evidence and GPR from Uniprot or BRENDA